ecModel_batch (SysBioChalmers/EnzymeConstrained_humanModels): Lysine metabolism
Organism: Homo sapiens
189 reactions and 52 genes.

- lysine → L-lysine + H2O in the cytosol. HMR_6974, no gene assigned.
- L-lysine + SAM → pmet_HMR_6975 in the cytosol. (arm), encoded by (KMT2C and KMT2B) or (KMT2C and KMT2D) or KMT2E or SETD1A or SUV39H1 or DOT1L or NSD2 or KMT5B or ASH1L or KMT2A or KMT5C or SETDB2 or SETD1B or SETDB1 or ENSG00000145391 or NSD3 or SUV39H2 or NSD1 or SETMAR or EHMT1 or SETD2 or KMT5A or SMYD3 or EHMT2.
- pmet_HMR_6975 [cytosol] + 0.045537 prot_Q8NEZ4 [extracellular] + 0.045537 prot_Q9UMN6 [extracellular] → N6-methyl-L-lysine [cytosol] + SAH [cytosol]. (No1), encoded by KMT2C and KMT2B.
- N6-methyl-L-lysine + SAM → pmet_HMR_6976 in the cytosol. (arm), encoded by (KMT2C and KMT2B) or (KMT2C and KMT2D) or KMT2E or SETD1A or SUV39H1 or DOT1L or NSD2 or KMT5B or ASH1L or KMT2A or KMT5C or SETDB2 or SETD1B or SETDB1 or ENSG00000145391 or NSD3 or SUV39H2 or NSD1 or SETMAR or EHMT1 or SETD2 or KMT5A or SMYD3 or EHMT2.
- 0.045537 prot_Q8NEZ4 [extracellular] + 0.045537 prot_Q9UMN6 [extracellular] + pmet_HMR_6976 [cytosol] → N6,N6-dimethyl-L-lysine [cytosol] + SAH [cytosol]. (No1), encoded by KMT2C and KMT2B.
- N6,N6-dimethyl-L-lysine + SAM → pmet_HMR_6977 in the cytosol. (arm), encoded by (KMT2C and KMT2B) or (KMT2C and KMT2D) or KMT2E or SETD1A or SUV39H1 or DOT1L or NSD2 or KMT5B or ASH1L or KMT2A or KMT5C or SETDB2 or SETD1B or SETDB1 or ENSG00000145391 or NSD3 or SUV39H2 or NSD1 or SETMAR or EHMT1 or SETD2 or KMT5A or SMYD3 or EHMT2.
- 0.045537 prot_Q8NEZ4 [extracellular] + 0.045537 prot_Q9UMN6 [extracellular] + pmet_HMR_6977 [cytosol] → N6,N6,N6-trimethyl-L-lysine [cytosol] + SAH [cytosol]. (No1), encoded by KMT2C and KMT2B.
- N6,N6,N6-trimethyl-L-lysine [cytosol] + H2O [cytosol] + 6.6454e-07 prot_P61009 [extracellular] + 6.6454e-07 prot_P67812 [extracellular] + 6.6454e-07 prot_Q15005 [extracellular] + 6.6454e-07 prot_Q9BY50 [extracellular] + 6.6454e-07 prot_Q9Y6A9 [extracellular] → 2 H+ [cytosol] + N6,N6,N6-trimethyl-L-lysine [cytosol]. (No1), encoded by SPCS1 and SPCS2 and SPCS3 and SEC11A and SEC11C.
- AKG [cytosol] + N6,N6,N6-trimethyl-L-lysine [cytosol] + O2 [cytosol] + 0.0032691 prot_Q9NVH6 [extracellular] → 3-hydroxy-N6,N6,N6-trimethyl-L-lysine [cytosol] + CO2 [cytosol] + succinate [cytosol]. (No1), encoded by TMLHE.
- 3-hydroxy-N6,N6,N6-trimethyl-L-lysine [cytosol] + H+ [cytosol] + 1.8519e-05 prot_P34897 [extracellular] → 4-trimethylammoniobutanal [cytosol] + glycine [cytosol]. (No1), encoded by SHMT2.
- 4-trimethylammoniobutanal [cytosol] + H2O [cytosol] + NAD+ [cytosol] + 7.9365e-05 prot_P49189 [extracellular] → gamma-butyrobetaine [cytosol] + 2 H+ [cytosol] + NADH [cytosol]. (No1), encoded by ALDH9A1.
- AKG [cytosol] + gamma-butyrobetaine [cytosol] + O2 [cytosol] + 8.1699e-06 prot_O75936 [extracellular] → CO2 [cytosol] + L-carnitine [cytosol] + succinate [cytosol]. (No1), encoded by BBOX1.
- 0.045537 prot_Q8NEZ4 [extracellular] + 0.045537 prot_O14686 [extracellular] + pmet_HMR_6977 [cytosol] → N6,N6,N6-trimethyl-L-lysine [cytosol] + SAH [cytosol]. (No2), encoded by KMT2C and KMT2D.
- 0.045537 prot_Q8IZD2 [extracellular] + pmet_HMR_6977 [cytosol] → N6,N6,N6-trimethyl-L-lysine [cytosol] + SAH [cytosol]. (No3), encoded by KMT2E.
- 0.045537 prot_O15047 [extracellular] + pmet_HMR_6977 [cytosol] → N6,N6,N6-trimethyl-L-lysine [cytosol] + SAH [cytosol]. (No4), encoded by SETD1A.
- 0.045537 prot_O43463 [extracellular] + pmet_HMR_6977 [cytosol] → N6,N6,N6-trimethyl-L-lysine [cytosol] + SAH [cytosol]. (No5), encoded by SUV39H1.
- 0.045537 prot_Q8TEK3 [extracellular] + pmet_HMR_6977 [cytosol] → N6,N6,N6-trimethyl-L-lysine [cytosol] + SAH [cytosol]. (No6), encoded by DOT1L.
- 0.045537 prot_O96028 [extracellular] + pmet_HMR_6977 [cytosol] → N6,N6,N6-trimethyl-L-lysine [cytosol] + SAH [cytosol]. (No7), encoded by NSD2.
- 0.045537 prot_Q4FZB7 [extracellular] + pmet_HMR_6977 [cytosol] → N6,N6,N6-trimethyl-L-lysine [cytosol] + SAH [cytosol]. (No8), encoded by KMT5B.
- 0.045537 prot_Q9NR48 [extracellular] + pmet_HMR_6977 [cytosol] → N6,N6,N6-trimethyl-L-lysine [cytosol] + SAH [cytosol]. (No9), encoded by ASH1L.
- 0.045537 prot_Q03164 [extracellular] + pmet_HMR_6977 [cytosol] → N6,N6,N6-trimethyl-L-lysine [cytosol] + SAH [cytosol]. (No10), encoded by KMT2A.
- 0.045537 prot_Q86Y97 [extracellular] + pmet_HMR_6977 [cytosol] → N6,N6,N6-trimethyl-L-lysine [cytosol] + SAH [cytosol]. (No11), encoded by KMT5C.
- 0.045537 prot_Q96T68 [extracellular] + pmet_HMR_6977 [cytosol] → N6,N6,N6-trimethyl-L-lysine [cytosol] + SAH [cytosol]. (No12), encoded by SETDB2.
- 0.045537 prot_Q9UPS6 [extracellular] + pmet_HMR_6977 [cytosol] → N6,N6,N6-trimethyl-L-lysine [cytosol] + SAH [cytosol]. (No13), encoded by SETD1B.
- 0.045537 prot_Q15047 [extracellular] + pmet_HMR_6977 [cytosol] → N6,N6,N6-trimethyl-L-lysine [cytosol] + SAH [cytosol]. (No14), encoded by SETDB1.
- 0.045537 prot_Q8WTS6 [extracellular] + pmet_HMR_6977 [cytosol] → N6,N6,N6-trimethyl-L-lysine [cytosol] + SAH [cytosol]. (No15), encoded by ENSG00000145391.
- 0.045537 prot_Q9BZ95 [extracellular] + pmet_HMR_6977 [cytosol] → N6,N6,N6-trimethyl-L-lysine [cytosol] + SAH [cytosol]. (No16), encoded by NSD3.
- 0.045537 prot_Q9H5I1 [extracellular] + pmet_HMR_6977 [cytosol] → N6,N6,N6-trimethyl-L-lysine [cytosol] + SAH [cytosol]. (No17), encoded by SUV39H2.
- 0.045537 prot_Q96L73 [extracellular] + pmet_HMR_6977 [cytosol] → N6,N6,N6-trimethyl-L-lysine [cytosol] + SAH [cytosol]. (No18), encoded by NSD1.
- 2.2011e-08 prot_Q53H47 [extracellular] + pmet_HMR_6977 [cytosol] → N6,N6,N6-trimethyl-L-lysine [cytosol] + SAH [cytosol]. (No19), encoded by SETMAR.
- 3.1566e-06 prot_Q9H9B1 [extracellular] + pmet_HMR_6977 [cytosol] → N6,N6,N6-trimethyl-L-lysine [cytosol] + SAH [cytosol]. (No20), encoded by EHMT1.
- 0.045537 prot_Q9BYW2 [extracellular] + pmet_HMR_6977 [cytosol] → N6,N6,N6-trimethyl-L-lysine [cytosol] + SAH [cytosol]. (No21), encoded by SETD2.
- 3.1566e-06 prot_Q9NQR1 [extracellular] + pmet_HMR_6977 [cytosol] → N6,N6,N6-trimethyl-L-lysine [cytosol] + SAH [cytosol]. (No22), encoded by KMT5A.
- 0.045537 prot_Q9H7B4 [extracellular] + pmet_HMR_6977 [cytosol] → N6,N6,N6-trimethyl-L-lysine [cytosol] + SAH [cytosol]. (No23), encoded by SMYD3.
- 3.1566e-06 prot_Q96KQ7 [extracellular] + pmet_HMR_6977 [cytosol] → N6,N6,N6-trimethyl-L-lysine [cytosol] + SAH [cytosol]. (No24), encoded by EHMT2.
- 0.045537 prot_Q8NEZ4 [extracellular] + 0.045537 prot_O14686 [extracellular] + pmet_HMR_6976 [cytosol] → N6,N6-dimethyl-L-lysine [cytosol] + SAH [cytosol]. (No2), encoded by KMT2C and KMT2D.
- 0.045537 prot_Q8IZD2 [extracellular] + pmet_HMR_6976 [cytosol] → N6,N6-dimethyl-L-lysine [cytosol] + SAH [cytosol]. (No3), encoded by KMT2E.
- 0.045537 prot_O15047 [extracellular] + pmet_HMR_6976 [cytosol] → N6,N6-dimethyl-L-lysine [cytosol] + SAH [cytosol]. (No4), encoded by SETD1A.
- 0.045537 prot_O43463 [extracellular] + pmet_HMR_6976 [cytosol] → N6,N6-dimethyl-L-lysine [cytosol] + SAH [cytosol]. (No5), encoded by SUV39H1.
- 0.045537 prot_Q8TEK3 [extracellular] + pmet_HMR_6976 [cytosol] → N6,N6-dimethyl-L-lysine [cytosol] + SAH [cytosol]. (No6), encoded by DOT1L.
- 0.045537 prot_O96028 [extracellular] + pmet_HMR_6976 [cytosol] → N6,N6-dimethyl-L-lysine [cytosol] + SAH [cytosol]. (No7), encoded by NSD2.
- 0.045537 prot_Q4FZB7 [extracellular] + pmet_HMR_6976 [cytosol] → N6,N6-dimethyl-L-lysine [cytosol] + SAH [cytosol]. (No8), encoded by KMT5B.
- 0.045537 prot_Q9NR48 [extracellular] + pmet_HMR_6976 [cytosol] → N6,N6-dimethyl-L-lysine [cytosol] + SAH [cytosol]. (No9), encoded by ASH1L.
- 0.045537 prot_Q03164 [extracellular] + pmet_HMR_6976 [cytosol] → N6,N6-dimethyl-L-lysine [cytosol] + SAH [cytosol]. (No10), encoded by KMT2A.
- 0.045537 prot_Q86Y97 [extracellular] + pmet_HMR_6976 [cytosol] → N6,N6-dimethyl-L-lysine [cytosol] + SAH [cytosol]. (No11), encoded by KMT5C.
- 0.045537 prot_Q96T68 [extracellular] + pmet_HMR_6976 [cytosol] → N6,N6-dimethyl-L-lysine [cytosol] + SAH [cytosol]. (No12), encoded by SETDB2.
- 0.045537 prot_Q9UPS6 [extracellular] + pmet_HMR_6976 [cytosol] → N6,N6-dimethyl-L-lysine [cytosol] + SAH [cytosol]. (No13), encoded by SETD1B.
- 0.045537 prot_Q15047 [extracellular] + pmet_HMR_6976 [cytosol] → N6,N6-dimethyl-L-lysine [cytosol] + SAH [cytosol]. (No14), encoded by SETDB1.
- 0.045537 prot_Q8WTS6 [extracellular] + pmet_HMR_6976 [cytosol] → N6,N6-dimethyl-L-lysine [cytosol] + SAH [cytosol]. (No15), encoded by ENSG00000145391.
- 0.045537 prot_Q9BZ95 [extracellular] + pmet_HMR_6976 [cytosol] → N6,N6-dimethyl-L-lysine [cytosol] + SAH [cytosol]. (No16), encoded by NSD3.
- 0.045537 prot_Q9H5I1 [extracellular] + pmet_HMR_6976 [cytosol] → N6,N6-dimethyl-L-lysine [cytosol] + SAH [cytosol]. (No17), encoded by SUV39H2.
- 0.045537 prot_Q96L73 [extracellular] + pmet_HMR_6976 [cytosol] → N6,N6-dimethyl-L-lysine [cytosol] + SAH [cytosol]. (No18), encoded by NSD1.
- 2.2011e-08 prot_Q53H47 [extracellular] + pmet_HMR_6976 [cytosol] → N6,N6-dimethyl-L-lysine [cytosol] + SAH [cytosol]. (No19), encoded by SETMAR.
- 3.1566e-06 prot_Q9H9B1 [extracellular] + pmet_HMR_6976 [cytosol] → N6,N6-dimethyl-L-lysine [cytosol] + SAH [cytosol]. (No20), encoded by EHMT1.
- 0.045537 prot_Q9BYW2 [extracellular] + pmet_HMR_6976 [cytosol] → N6,N6-dimethyl-L-lysine [cytosol] + SAH [cytosol]. (No21), encoded by SETD2.
- 3.1566e-06 prot_Q9NQR1 [extracellular] + pmet_HMR_6976 [cytosol] → N6,N6-dimethyl-L-lysine [cytosol] + SAH [cytosol]. (No22), encoded by KMT5A.
- 0.045537 prot_Q9H7B4 [extracellular] + pmet_HMR_6976 [cytosol] → N6,N6-dimethyl-L-lysine [cytosol] + SAH [cytosol]. (No23), encoded by SMYD3.
- 3.1566e-06 prot_Q96KQ7 [extracellular] + pmet_HMR_6976 [cytosol] → N6,N6-dimethyl-L-lysine [cytosol] + SAH [cytosol]. (No24), encoded by EHMT2.
- pmet_HMR_6975 [cytosol] + 0.045537 prot_Q8NEZ4 [extracellular] + 0.045537 prot_O14686 [extracellular] → N6-methyl-L-lysine [cytosol] + SAH [cytosol]. (No2), encoded by KMT2C and KMT2D.
- pmet_HMR_6975 [cytosol] + 0.045537 prot_Q8IZD2 [extracellular] → N6-methyl-L-lysine [cytosol] + SAH [cytosol]. (No3), encoded by KMT2E.
- pmet_HMR_6975 [cytosol] + 0.045537 prot_O15047 [extracellular] → N6-methyl-L-lysine [cytosol] + SAH [cytosol]. (No4), encoded by SETD1A.
- pmet_HMR_6975 [cytosol] + 0.045537 prot_O43463 [extracellular] → N6-methyl-L-lysine [cytosol] + SAH [cytosol]. (No5), encoded by SUV39H1.
- pmet_HMR_6975 [cytosol] + 0.045537 prot_Q8TEK3 [extracellular] → N6-methyl-L-lysine [cytosol] + SAH [cytosol]. (No6), encoded by DOT1L.
- pmet_HMR_6975 [cytosol] + 0.045537 prot_O96028 [extracellular] → N6-methyl-L-lysine [cytosol] + SAH [cytosol]. (No7), encoded by NSD2.
- pmet_HMR_6975 [cytosol] + 0.045537 prot_Q4FZB7 [extracellular] → N6-methyl-L-lysine [cytosol] + SAH [cytosol]. (No8), encoded by KMT5B.
- pmet_HMR_6975 [cytosol] + 0.045537 prot_Q9NR48 [extracellular] → N6-methyl-L-lysine [cytosol] + SAH [cytosol]. (No9), encoded by ASH1L.
- pmet_HMR_6975 [cytosol] + 0.045537 prot_Q03164 [extracellular] → N6-methyl-L-lysine [cytosol] + SAH [cytosol]. (No10), encoded by KMT2A.
- pmet_HMR_6975 [cytosol] + 0.045537 prot_Q86Y97 [extracellular] → N6-methyl-L-lysine [cytosol] + SAH [cytosol]. (No11), encoded by KMT5C.
- pmet_HMR_6975 [cytosol] + 0.045537 prot_Q96T68 [extracellular] → N6-methyl-L-lysine [cytosol] + SAH [cytosol]. (No12), encoded by SETDB2.
- pmet_HMR_6975 [cytosol] + 0.045537 prot_Q9UPS6 [extracellular] → N6-methyl-L-lysine [cytosol] + SAH [cytosol]. (No13), encoded by SETD1B.
- pmet_HMR_6975 [cytosol] + 0.045537 prot_Q15047 [extracellular] → N6-methyl-L-lysine [cytosol] + SAH [cytosol]. (No14), encoded by SETDB1.
- pmet_HMR_6975 [cytosol] + 0.045537 prot_Q8WTS6 [extracellular] → N6-methyl-L-lysine [cytosol] + SAH [cytosol]. (No15), encoded by ENSG00000145391.
- pmet_HMR_6975 [cytosol] + 0.045537 prot_Q9BZ95 [extracellular] → N6-methyl-L-lysine [cytosol] + SAH [cytosol]. (No16), encoded by NSD3.
- pmet_HMR_6975 [cytosol] + 0.045537 prot_Q9H5I1 [extracellular] → N6-methyl-L-lysine [cytosol] + SAH [cytosol]. (No17), encoded by SUV39H2.
- pmet_HMR_6975 [cytosol] + 0.045537 prot_Q96L73 [extracellular] → N6-methyl-L-lysine [cytosol] + SAH [cytosol]. (No18), encoded by NSD1.
- pmet_HMR_6975 [cytosol] + 2.2011e-08 prot_Q53H47 [extracellular] → N6-methyl-L-lysine [cytosol] + SAH [cytosol]. (No19), encoded by SETMAR.
- pmet_HMR_6975 [cytosol] + 3.1566e-06 prot_Q9H9B1 [extracellular] → N6-methyl-L-lysine [cytosol] + SAH [cytosol]. (No20), encoded by EHMT1.
- pmet_HMR_6975 [cytosol] + 0.045537 prot_Q9BYW2 [extracellular] → N6-methyl-L-lysine [cytosol] + SAH [cytosol]. (No21), encoded by SETD2.
- pmet_HMR_6975 [cytosol] + 3.1566e-06 prot_Q9NQR1 [extracellular] → N6-methyl-L-lysine [cytosol] + SAH [cytosol]. (No22), encoded by KMT5A.
- pmet_HMR_6975 [cytosol] + 0.045537 prot_Q9H7B4 [extracellular] → N6-methyl-L-lysine [cytosol] + SAH [cytosol]. (No23), encoded by SMYD3.
- pmet_HMR_6975 [cytosol] + 3.1566e-06 prot_Q96KQ7 [extracellular] → N6-methyl-L-lysine [cytosol] + SAH [cytosol]. (No24), encoded by EHMT2.
- L-lysine + AKG + 2 H+ + O2 → pmet_HMR_6983 in the cytosol. (arm), encoded by PLOD1 or PLOD3 or PLOD2 or CERCAM.
- pmet_HMR_6983 [cytosol] + 0.00010684 prot_Q02809 [extracellular] → CO2 [cytosol] + H2O [cytosol] + procollagen-5-hydroxy-L-lysine [cytosol] + succinate [cytosol]. (No1), encoded by PLOD1.
- procollagen-5-hydroxy-L-lysine + UDP-galactose → pmet_HMR_6984 in the cytosol. (arm), encoded by PLOD3 or COLGALT1 or COLGALT2.
- 0.00010684 prot_O60568 [extracellular] + pmet_HMR_6984 [cytosol] → 5-(D-galactosyloxy)-L-lysine-procollagen [cytosol] + H+ [cytosol] + UDP [cytosol]. (No1), encoded by PLOD3.
- 5-(D-galactosyloxy)-L-lysine-procollagen [cytosol] + UDP-glucose [cytosol] + 0.00010684 prot_O60568 [extracellular] → 1,2-D-glucosyl-5-D-(galactosyloxy)-L-lysine-procollagen [cytosol] + H+ [cytosol] + UDP [cytosol]. (No1), encoded by PLOD3.
- pmet_HMR_6984 [cytosol] + 0.0025195 prot_Q8NBJ5 [extracellular] → 5-(D-galactosyloxy)-L-lysine-procollagen [cytosol] + H+ [cytosol] + UDP [cytosol]. (No2), encoded by COLGALT1.
- pmet_HMR_6984 [cytosol] + 0.0025195 prot_Q8IYK4 [extracellular] → 5-(D-galactosyloxy)-L-lysine-procollagen [cytosol] + H+ [cytosol] + UDP [cytosol]. (No3), encoded by COLGALT2.
- pmet_HMR_6983 [cytosol] + 0.00010684 prot_O60568 [extracellular] → CO2 [cytosol] + H2O [cytosol] + procollagen-5-hydroxy-L-lysine [cytosol] + succinate [cytosol]. (No2), encoded by PLOD3.
- pmet_HMR_6983 [cytosol] + 0.00010684 prot_O00469 [extracellular] → CO2 [cytosol] + H2O [cytosol] + procollagen-5-hydroxy-L-lysine [cytosol] + succinate [cytosol]. (No3), encoded by PLOD2.
- pmet_HMR_6983 [cytosol] + 0.00010684 prot_Q5T4B2 [extracellular] → CO2 [cytosol] + H2O [cytosol] + procollagen-5-hydroxy-L-lysine [cytosol] + succinate [cytosol]. (No4), encoded by CERCAM.
- L-lysine + SAM → pmet_HMR_8025 in the nucleus. (arm), encoded by (KMT2C and KMT2B) or (KMT2C and KMT2D) or KMT2E or SETD1A or SUV39H1 or DOT1L or EZH2 or EZH1 or NSD2 or KMT5B or ASH1L or KMT2A or KMT5C or SETDB2 or SETD1B or SETDB1 or ENSG00000145391 or NSD3 or SUV39H2 or NSD1 or SETMAR or EHMT1 or SETD2 or KMT5A or EHMT2.
- 0.045537 prot_Q8NEZ4 [extracellular] + 0.045537 prot_Q9UMN6 [extracellular] + pmet_HMR_8025 [nucleus] → histone-N6-methyl-L-lysine [nucleus] + SAH [nucleus]. (No1), encoded by KMT2C and KMT2B.
- histone-N6-methyl-L-lysine + SAM → pmet_HMR_8026 in the nucleus. (arm), encoded by (KMT2C and KMT2B) or (KMT2C and KMT2D) or KMT2E or SETD1A or SUV39H1 or DOT1L or EZH2 or EZH1 or NSD2 or KMT5B or ASH1L or KMT2A or KMT5C or SETDB2 or SETD1B or SETDB1 or ENSG00000145391 or NSD3 or SUV39H2 or NSD1 or SETMAR or EHMT1 or SETD2 or KMT5A or EHMT2.
- 0.045537 prot_Q8NEZ4 [extracellular] + 0.045537 prot_Q9UMN6 [extracellular] + pmet_HMR_8026 [nucleus] → N6,N6-dimethyl-L-lysine [nucleus] + SAH [nucleus]. (No1), encoded by KMT2C and KMT2B.
- N6,N6-dimethyl-L-lysine + SAM → pmet_HMR_8027 in the nucleus. (arm), encoded by (KMT2C and KMT2B) or (KMT2C and KMT2D) or KMT2E or SETD1A or SUV39H1 or DOT1L or EZH2 or EZH1 or NSD2 or KMT5B or ASH1L or KMT2A or KMT5C or SETDB2 or SETD1B or SETDB1 or ENSG00000145391 or NSD3 or SUV39H2 or NSD1 or SETMAR or EHMT1 or SETD2 or KMT5A or EHMT2.
- 0.045537 prot_Q8NEZ4 [extracellular] + 0.045537 prot_Q9UMN6 [extracellular] + pmet_HMR_8027 [nucleus] → N6,N6,N6-trimethyl-L-lysine [nucleus] + SAH [nucleus]. (No1), encoded by KMT2C and KMT2B.
- 0.045537 prot_Q8NEZ4 [extracellular] + 0.045537 prot_O14686 [extracellular] + pmet_HMR_8027 [nucleus] → N6,N6,N6-trimethyl-L-lysine [nucleus] + SAH [nucleus]. (No2), encoded by KMT2C and KMT2D.
- 0.045537 prot_Q8IZD2 [extracellular] + pmet_HMR_8027 [nucleus] → N6,N6,N6-trimethyl-L-lysine [nucleus] + SAH [nucleus]. (No3), encoded by KMT2E.
- 0.045537 prot_O15047 [extracellular] + pmet_HMR_8027 [nucleus] → N6,N6,N6-trimethyl-L-lysine [nucleus] + SAH [nucleus]. (No4), encoded by SETD1A.
- 0.045537 prot_O43463 [extracellular] + pmet_HMR_8027 [nucleus] → N6,N6,N6-trimethyl-L-lysine [nucleus] + SAH [nucleus]. (No5), encoded by SUV39H1.
- 0.045537 prot_Q8TEK3 [extracellular] + pmet_HMR_8027 [nucleus] → N6,N6,N6-trimethyl-L-lysine [nucleus] + SAH [nucleus]. (No6), encoded by DOT1L.
- 0.045537 prot_Q15910 [extracellular] + pmet_HMR_8027 [nucleus] → N6,N6,N6-trimethyl-L-lysine [nucleus] + SAH [nucleus]. (No7), encoded by EZH2.
- 0.045537 prot_Q92800 [extracellular] + pmet_HMR_8027 [nucleus] → N6,N6,N6-trimethyl-L-lysine [nucleus] + SAH [nucleus]. (No8), encoded by EZH1.
- 0.045537 prot_O96028 [extracellular] + pmet_HMR_8027 [nucleus] → N6,N6,N6-trimethyl-L-lysine [nucleus] + SAH [nucleus]. (No9), encoded by NSD2.
- 0.045537 prot_Q4FZB7 [extracellular] + pmet_HMR_8027 [nucleus] → N6,N6,N6-trimethyl-L-lysine [nucleus] + SAH [nucleus]. (No10), encoded by KMT5B.
- 0.045537 prot_Q9NR48 [extracellular] + pmet_HMR_8027 [nucleus] → N6,N6,N6-trimethyl-L-lysine [nucleus] + SAH [nucleus]. (No11), encoded by ASH1L.
- 0.045537 prot_Q03164 [extracellular] + pmet_HMR_8027 [nucleus] → N6,N6,N6-trimethyl-L-lysine [nucleus] + SAH [nucleus]. (No12), encoded by KMT2A.
- 0.045537 prot_Q86Y97 [extracellular] + pmet_HMR_8027 [nucleus] → N6,N6,N6-trimethyl-L-lysine [nucleus] + SAH [nucleus]. (No13), encoded by KMT5C.
- 0.045537 prot_Q96T68 [extracellular] + pmet_HMR_8027 [nucleus] → N6,N6,N6-trimethyl-L-lysine [nucleus] + SAH [nucleus]. (No14), encoded by SETDB2.
- 0.045537 prot_Q9UPS6 [extracellular] + pmet_HMR_8027 [nucleus] → N6,N6,N6-trimethyl-L-lysine [nucleus] + SAH [nucleus]. (No15), encoded by SETD1B.
- 0.045537 prot_Q15047 [extracellular] + pmet_HMR_8027 [nucleus] → N6,N6,N6-trimethyl-L-lysine [nucleus] + SAH [nucleus]. (No16), encoded by SETDB1.
- 0.045537 prot_Q8WTS6 [extracellular] + pmet_HMR_8027 [nucleus] → N6,N6,N6-trimethyl-L-lysine [nucleus] + SAH [nucleus]. (No17), encoded by ENSG00000145391.
- 0.045537 prot_Q9BZ95 [extracellular] + pmet_HMR_8027 [nucleus] → N6,N6,N6-trimethyl-L-lysine [nucleus] + SAH [nucleus]. (No18), encoded by NSD3.
- 0.045537 prot_Q9H5I1 [extracellular] + pmet_HMR_8027 [nucleus] → N6,N6,N6-trimethyl-L-lysine [nucleus] + SAH [nucleus]. (No19), encoded by SUV39H2.
- 0.045537 prot_Q96L73 [extracellular] + pmet_HMR_8027 [nucleus] → N6,N6,N6-trimethyl-L-lysine [nucleus] + SAH [nucleus]. (No20), encoded by NSD1.
- 2.2011e-08 prot_Q53H47 [extracellular] + pmet_HMR_8027 [nucleus] → N6,N6,N6-trimethyl-L-lysine [nucleus] + SAH [nucleus]. (No21), encoded by SETMAR.
- 3.1566e-06 prot_Q9H9B1 [extracellular] + pmet_HMR_8027 [nucleus] → N6,N6,N6-trimethyl-L-lysine [nucleus] + SAH [nucleus]. (No22), encoded by EHMT1.
- 0.045537 prot_Q9BYW2 [extracellular] + pmet_HMR_8027 [nucleus] → N6,N6,N6-trimethyl-L-lysine [nucleus] + SAH [nucleus]. (No23), encoded by SETD2.
- 3.1566e-06 prot_Q9NQR1 [extracellular] + pmet_HMR_8027 [nucleus] → N6,N6,N6-trimethyl-L-lysine [nucleus] + SAH [nucleus]. (No24), encoded by KMT5A.
- 3.1566e-06 prot_Q96KQ7 [extracellular] + pmet_HMR_8027 [nucleus] → N6,N6,N6-trimethyl-L-lysine [nucleus] + SAH [nucleus]. (No25), encoded by EHMT2.
- 0.045537 prot_Q8NEZ4 [extracellular] + 0.045537 prot_O14686 [extracellular] + pmet_HMR_8026 [nucleus] → N6,N6-dimethyl-L-lysine [nucleus] + SAH [nucleus]. (No2), encoded by KMT2C and KMT2D.
- 0.045537 prot_Q8IZD2 [extracellular] + pmet_HMR_8026 [nucleus] → N6,N6-dimethyl-L-lysine [nucleus] + SAH [nucleus]. (No3), encoded by KMT2E.
- 0.045537 prot_O15047 [extracellular] + pmet_HMR_8026 [nucleus] → N6,N6-dimethyl-L-lysine [nucleus] + SAH [nucleus]. (No4), encoded by SETD1A.
- 0.045537 prot_O43463 [extracellular] + pmet_HMR_8026 [nucleus] → N6,N6-dimethyl-L-lysine [nucleus] + SAH [nucleus]. (No5), encoded by SUV39H1.
- 0.045537 prot_Q8TEK3 [extracellular] + pmet_HMR_8026 [nucleus] → N6,N6-dimethyl-L-lysine [nucleus] + SAH [nucleus]. (No6), encoded by DOT1L.
- 0.045537 prot_Q15910 [extracellular] + pmet_HMR_8026 [nucleus] → N6,N6-dimethyl-L-lysine [nucleus] + SAH [nucleus]. (No7), encoded by EZH2.
- 0.045537 prot_Q92800 [extracellular] + pmet_HMR_8026 [nucleus] → N6,N6-dimethyl-L-lysine [nucleus] + SAH [nucleus]. (No8), encoded by EZH1.
- 0.045537 prot_O96028 [extracellular] + pmet_HMR_8026 [nucleus] → N6,N6-dimethyl-L-lysine [nucleus] + SAH [nucleus]. (No9), encoded by NSD2.
- 0.045537 prot_Q4FZB7 [extracellular] + pmet_HMR_8026 [nucleus] → N6,N6-dimethyl-L-lysine [nucleus] + SAH [nucleus]. (No10), encoded by KMT5B.
- 0.045537 prot_Q9NR48 [extracellular] + pmet_HMR_8026 [nucleus] → N6,N6-dimethyl-L-lysine [nucleus] + SAH [nucleus]. (No11), encoded by ASH1L.
- 0.045537 prot_Q03164 [extracellular] + pmet_HMR_8026 [nucleus] → N6,N6-dimethyl-L-lysine [nucleus] + SAH [nucleus]. (No12), encoded by KMT2A.
- 0.045537 prot_Q86Y97 [extracellular] + pmet_HMR_8026 [nucleus] → N6,N6-dimethyl-L-lysine [nucleus] + SAH [nucleus]. (No13), encoded by KMT5C.
- 0.045537 prot_Q96T68 [extracellular] + pmet_HMR_8026 [nucleus] → N6,N6-dimethyl-L-lysine [nucleus] + SAH [nucleus]. (No14), encoded by SETDB2.
- 0.045537 prot_Q9UPS6 [extracellular] + pmet_HMR_8026 [nucleus] → N6,N6-dimethyl-L-lysine [nucleus] + SAH [nucleus]. (No15), encoded by SETD1B.
- 0.045537 prot_Q15047 [extracellular] + pmet_HMR_8026 [nucleus] → N6,N6-dimethyl-L-lysine [nucleus] + SAH [nucleus]. (No16), encoded by SETDB1.
- 0.045537 prot_Q8WTS6 [extracellular] + pmet_HMR_8026 [nucleus] → N6,N6-dimethyl-L-lysine [nucleus] + SAH [nucleus]. (No17), encoded by ENSG00000145391.
- 0.045537 prot_Q9BZ95 [extracellular] + pmet_HMR_8026 [nucleus] → N6,N6-dimethyl-L-lysine [nucleus] + SAH [nucleus]. (No18), encoded by NSD3.
- 0.045537 prot_Q9H5I1 [extracellular] + pmet_HMR_8026 [nucleus] → N6,N6-dimethyl-L-lysine [nucleus] + SAH [nucleus]. (No19), encoded by SUV39H2.
- 0.045537 prot_Q96L73 [extracellular] + pmet_HMR_8026 [nucleus] → N6,N6-dimethyl-L-lysine [nucleus] + SAH [nucleus]. (No20), encoded by NSD1.
- 2.2011e-08 prot_Q53H47 [extracellular] + pmet_HMR_8026 [nucleus] → N6,N6-dimethyl-L-lysine [nucleus] + SAH [nucleus]. (No21), encoded by SETMAR.
- 3.1566e-06 prot_Q9H9B1 [extracellular] + pmet_HMR_8026 [nucleus] → N6,N6-dimethyl-L-lysine [nucleus] + SAH [nucleus]. (No22), encoded by EHMT1.
- 0.045537 prot_Q9BYW2 [extracellular] + pmet_HMR_8026 [nucleus] → N6,N6-dimethyl-L-lysine [nucleus] + SAH [nucleus]. (No23), encoded by SETD2.
- 3.1566e-06 prot_Q9NQR1 [extracellular] + pmet_HMR_8026 [nucleus] → N6,N6-dimethyl-L-lysine [nucleus] + SAH [nucleus]. (No24), encoded by KMT5A.
- 3.1566e-06 prot_Q96KQ7 [extracellular] + pmet_HMR_8026 [nucleus] → N6,N6-dimethyl-L-lysine [nucleus] + SAH [nucleus]. (No25), encoded by EHMT2.
- 0.045537 prot_Q8NEZ4 [extracellular] + 0.045537 prot_O14686 [extracellular] + pmet_HMR_8025 [nucleus] → histone-N6-methyl-L-lysine [nucleus] + SAH [nucleus]. (No2), encoded by KMT2C and KMT2D.
- 0.045537 prot_Q8IZD2 [extracellular] + pmet_HMR_8025 [nucleus] → histone-N6-methyl-L-lysine [nucleus] + SAH [nucleus]. (No3), encoded by KMT2E.
- 0.045537 prot_O15047 [extracellular] + pmet_HMR_8025 [nucleus] → histone-N6-methyl-L-lysine [nucleus] + SAH [nucleus]. (No4), encoded by SETD1A.
- 0.045537 prot_O43463 [extracellular] + pmet_HMR_8025 [nucleus] → histone-N6-methyl-L-lysine [nucleus] + SAH [nucleus]. (No5), encoded by SUV39H1.
- 0.045537 prot_Q8TEK3 [extracellular] + pmet_HMR_8025 [nucleus] → histone-N6-methyl-L-lysine [nucleus] + SAH [nucleus]. (No6), encoded by DOT1L.
- pmet_HMR_8025 [nucleus] + 0.045537 prot_Q15910 [extracellular] → histone-N6-methyl-L-lysine [nucleus] + SAH [nucleus]. (No7), encoded by EZH2.
- pmet_HMR_8025 [nucleus] + 0.045537 prot_Q92800 [extracellular] → histone-N6-methyl-L-lysine [nucleus] + SAH [nucleus]. (No8), encoded by EZH1.
- 0.045537 prot_O96028 [extracellular] + pmet_HMR_8025 [nucleus] → histone-N6-methyl-L-lysine [nucleus] + SAH [nucleus]. (No9), encoded by NSD2.
- 0.045537 prot_Q4FZB7 [extracellular] + pmet_HMR_8025 [nucleus] → histone-N6-methyl-L-lysine [nucleus] + SAH [nucleus]. (No10), encoded by KMT5B.
- 0.045537 prot_Q9NR48 [extracellular] + pmet_HMR_8025 [nucleus] → histone-N6-methyl-L-lysine [nucleus] + SAH [nucleus]. (No11), encoded by ASH1L.
- 0.045537 prot_Q03164 [extracellular] + pmet_HMR_8025 [nucleus] → histone-N6-methyl-L-lysine [nucleus] + SAH [nucleus]. (No12), encoded by KMT2A.
- 0.045537 prot_Q86Y97 [extracellular] + pmet_HMR_8025 [nucleus] → histone-N6-methyl-L-lysine [nucleus] + SAH [nucleus]. (No13), encoded by KMT5C.
- 0.045537 prot_Q96T68 [extracellular] + pmet_HMR_8025 [nucleus] → histone-N6-methyl-L-lysine [nucleus] + SAH [nucleus]. (No14), encoded by SETDB2.
- 0.045537 prot_Q9UPS6 [extracellular] + pmet_HMR_8025 [nucleus] → histone-N6-methyl-L-lysine [nucleus] + SAH [nucleus]. (No15), encoded by SETD1B.
- 0.045537 prot_Q15047 [extracellular] + pmet_HMR_8025 [nucleus] → histone-N6-methyl-L-lysine [nucleus] + SAH [nucleus]. (No16), encoded by SETDB1.
- 0.045537 prot_Q8WTS6 [extracellular] + pmet_HMR_8025 [nucleus] → histone-N6-methyl-L-lysine [nucleus] + SAH [nucleus]. (No17), encoded by ENSG00000145391.
- 0.045537 prot_Q9BZ95 [extracellular] + pmet_HMR_8025 [nucleus] → histone-N6-methyl-L-lysine [nucleus] + SAH [nucleus]. (No18), encoded by NSD3.
- 0.045537 prot_Q9H5I1 [extracellular] + pmet_HMR_8025 [nucleus] → histone-N6-methyl-L-lysine [nucleus] + SAH [nucleus]. (No19), encoded by SUV39H2.
- 0.045537 prot_Q96L73 [extracellular] + pmet_HMR_8025 [nucleus] → histone-N6-methyl-L-lysine [nucleus] + SAH [nucleus]. (No20), encoded by NSD1.
- 2.2011e-08 prot_Q53H47 [extracellular] + pmet_HMR_8025 [nucleus] → histone-N6-methyl-L-lysine [nucleus] + SAH [nucleus]. (No21), encoded by SETMAR.
- 3.1566e-06 prot_Q9H9B1 [extracellular] + pmet_HMR_8025 [nucleus] → histone-N6-methyl-L-lysine [nucleus] + SAH [nucleus]. (No22), encoded by EHMT1.
- 0.045537 prot_Q9BYW2 [extracellular] + pmet_HMR_8025 [nucleus] → histone-N6-methyl-L-lysine [nucleus] + SAH [nucleus]. (No23), encoded by SETD2.
- 3.1566e-06 prot_Q9NQR1 [extracellular] + pmet_HMR_8025 [nucleus] → histone-N6-methyl-L-lysine [nucleus] + SAH [nucleus]. (No24), encoded by KMT5A.
- 3.1566e-06 prot_Q96KQ7 [extracellular] + pmet_HMR_8025 [nucleus] → histone-N6-methyl-L-lysine [nucleus] + SAH [nucleus]. (No25), encoded by EHMT2.
- N6,N6,N6-trimethyl-L-lysine [endoplasmic reticulum] + H2O [endoplasmic reticulum] + 6.6454e-07 prot_P61009 [extracellular] + 6.6454e-07 prot_P67812 [extracellular] + 6.6454e-07 prot_Q15005 [extracellular] + 6.6454e-07 prot_Q9BY50 [extracellular] + 6.6454e-07 prot_Q9Y6A9 [extracellular] → H+ [endoplasmic reticulum] + N6,N6,N6-trimethyl-L-lysine [endoplasmic reticulum] + peptide sans lysine [endoplasmic reticulum]. (No1), encoded by SPCS1 and SPCS2 and SPCS3 and SEC11A and SEC11C.
- 2-oxoadipate [mitochondria] + CoA [mitochondria] + NAD+ [mitochondria] + 4.8393e-07 prot_P09622 [extracellular] + 4.8393e-07 prot_P36957 [extracellular] + 4.8393e-07 prot_Q02218 [extracellular] → CO2 [mitochondria] + glutaryl-CoA [mitochondria] + NADH [mitochondria]. (No1), encoded by DLD and DLST and OGDH.
- AKG [mitochondria] + H+ [mitochondria] + lysine [mitochondria] + NADPH [mitochondria] + 0.0073877 prot_Q9UDR5 [extracellular] → H2O [mitochondria] + NADP+ [mitochondria] + saccharopine [mitochondria]. (No1), encoded by AASS.
- H2O + NAD+ + saccharopine → pmet_HMR_4667 in the mitochondria. (arm), encoded by AASS or SCCPDH.
- 0.0073877 prot_Q9UDR5 [extracellular] + pmet_HMR_4667 [mitochondria] → 2-aminoadipate 6-semialdehyde [mitochondria] + glutamate [mitochondria] + H+ [mitochondria] + NADH [mitochondria]. (No1), encoded by AASS.
- 2-aminoadipate 6-semialdehyde [mitochondria] + H2O [mitochondria] + NAD+ [mitochondria] + 7.9365e-05 prot_P49419 [extracellular] → 2 H+ [mitochondria] + L-2-aminoadipate [mitochondria] + NADH [mitochondria]. (No1), encoded by ALDH7A1.
- AKG [mitochondria] + L-2-aminoadipate [mitochondria] + 6.3131e-07 prot_Q8N5Z0 [extracellular] → 2-oxoadipate [mitochondria] + glutamate [mitochondria]. (reversible) (No1), encoded by AADAT.
- 2-oxoadipate [mitochondria] + glutamate [mitochondria] + 5.7392e-05 prot_Q8N5Z0 [extracellular] → AKG [mitochondria] + L-2-aminoadipate [mitochondria]. (No1), encoded by AADAT.
- 2-oxoadipate + H+ + lipoamide → pmet_HMR_4599 in the mitochondria. (arm), encoded by OGDH or DHTKD1 or OGDHL.
- 0.00020281 prot_Q02218 [extracellular] + pmet_HMR_4599 [mitochondria] → CO2 [mitochondria] + S-glutaryldihydrolipoamide [mitochondria]. (No1), encoded by OGDH.
- CoA [mitochondria] + S-glutaryldihydrolipoamide [mitochondria] + 9.4162e-06 prot_P36957 [extracellular] → dihydrolipoamide [mitochondria] + glutaryl-CoA [mitochondria]. (No1), encoded by DLST.
- pmet_HMR_4599 [mitochondria] + 0.00020281 prot_Q96HY7 [extracellular] → CO2 [mitochondria] + S-glutaryldihydrolipoamide [mitochondria]. (No2), encoded by DHTKD1.
- pmet_HMR_4599 [mitochondria] + 3.9739e-06 prot_Q9ULD0 [extracellular] → CO2 [mitochondria] + S-glutaryldihydrolipoamide [mitochondria]. (No3), encoded by OGDHL.
- pmet_HMR_4667 [mitochondria] + 1.5288e-07 prot_Q8NBX0 [extracellular] → 2-aminoadipate 6-semialdehyde [mitochondria] + glutamate [mitochondria] + H+ [mitochondria] + NADH [mitochondria]. (No2), encoded by SCCPDH.
- H2O [mitochondria] + NADP+ [mitochondria] + saccharopine [mitochondria] + 0.0073877 prot_Q9UDR5 [extracellular] → 2-aminoadipate 6-semialdehyde [mitochondria] + glutamate [mitochondria] + H+ [mitochondria] + NADPH [mitochondria]. (No1), encoded by AASS.
- 2-oxoadipate [cytosol] + glutamate [cytosol] + 5.7392e-05 prot_Q8N5Z0 [extracellular] → AKG [cytosol] + L-2-aminoadipate [cytosol]. (No1), encoded by AADAT.
- AKG [cytosol] + L-2-aminoadipate [cytosol] + 6.3131e-07 prot_Q8N5Z0 [extracellular] → 2-oxoadipate [cytosol] + glutamate [cytosol]. (reversible) (No1), encoded by AADAT.
- 2-aminoadipate 6-semialdehyde [cytosol] + H2O [cytosol] + NAD+ [cytosol] + 7.9365e-05 prot_P49419 [extracellular] → 2 H+ [cytosol] + L-2-aminoadipate [cytosol] + NADH [cytosol]. (No1), encoded by ALDH7A1.
- 1-piperideine-6-carboxylate [cytosol] + H+ [cytosol] + H2O [cytosol] + 2.0129e-05 prot_Q6UVY6 [extracellular] → 2-aminoadipate 6-semialdehyde [cytosol]. (No1), encoded by MOXD1.
- 2-aminoadipate 6-semialdehyde [cytosol] + 2.0129e-05 prot_Q6UVY6 [extracellular] → 1-piperideine-6-carboxylate [cytosol] + H+ [cytosol] + H2O [cytosol]. (reversible) (No1), encoded by MOXD1.

Genes: DLD, DLST, OGDH, AASS, AADAT, DHTKD1, OGDHL, SCCPDH, ALDH7A1, MOXD1, KMT2C, KMT2B, KMT2D, KMT2E, SETD1A, SUV39H1, DOT1L, NSD2, KMT5B, ASH1L, KMT2A, KMT5C, SETDB2, SETD1B, SETDB1, ENSG00000145391, NSD3, SUV39H2, NSD1, SETMAR, EHMT1, SETD2, KMT5A, SMYD3, EHMT2, SPCS1, SPCS2, SPCS3, SEC11A, SEC11C, TMLHE, SHMT2, ALDH9A1, BBOX1, PLOD1, PLOD3, PLOD2, CERCAM, COLGALT1, COLGALT2, EZH2, EZH1